Mergem of model_cgriseus translated to metanetx (mergem v1.1.0) (natJimenez/eukaryo_methods): Pyrimidine metabolism
Organism: an organism or community that the file does not name
100 reactions and 69 genes.
The model file names no subsystems; reactions are grouped by the subsystem or pathway that their identifiers have in BiGG, VMH, KEGG or MetaCyc, so a group may be only a fragment of its pathway.

reaction | equation | compartment | EC | gene rule | PMID
R00155__cytop: UDP + H2O <=> UMP + Orthophosphate | UDP + H2O <-> Orthophosphate + UMP | cytoplasmic | 3.6.1.6 | EGW01649_1 or EGV97877_1 or EGW06874_1 | -
R00965__cytop: Orotidine 5'-phosphate <=> UMP + CO2 | Orotidine 5'-phosphate <-> CO2 + UMP | cytoplasmic | 4.1.1.23 | I79_000657 | -
R00662__cytop: UTP + H2O <=> UMP + Diphosphate | UTP + H2O <-> Diphosphate + UMP | cytoplasmic | - | - | -
R00964__cytop: ATP + Uridine <=> ADP + UMP | Uridine + ATP <-> ADP + UMP | cytoplasmic | 2.7.1.48, 2.7.1.213 | EGW11091_1 or EGW08974_1 or EGV92919_1 | -
R00968__cytop: GTP + Uridine <=> GDP + UMP | Uridine + GTP <-> GDP + UMP | cytoplasmic | 2.7.1.48 | EGW08974_1 or EGW11091_1 or EGV92919_1 | -
R00287__cytop: UDP-glucose + H2O <=> UMP + D-Glucose 1-phosphate | H2O + UDP-glucose <-> D-Glucose 1-phosphate + UMP | cytoplasmic | 3.6.1.45 | EGW02849_1 or EGV94910_1 | -
R00158__cytop: ATP + UMP <=> ADP + UDP | ATP + UMP <-> UDP + ADP | cytoplasmic | 2.7.4.14, 2.7.4.4, 2.7.4.22 | EGV93588_1 or EGV93745_1 or EGW01255_1 | -
R00969__cytop: P1,P4-Bis(5'-uridyl) tetraphosphate + H2O <=> UTP + UMP | H2O + P1,P4-Bis(5'-uridyl) tetraphosphate <-> UTP + UMP | cytoplasmic | 3.6.1.17 | EGW04507_1 | -
R00156__cytop: ATP + UDP <=> ADP + UTP | UDP + ATP <-> ADP + UTP | cytoplasmic | 2.7.4.6 | EGV93745_1 or EGW08268_1 or EGW08267_1 or EGW01255_1 or EGW04365_1 or EGW13933_1 or EGV99751_1 or EGW05467_1 or EGW02660_1 or EGV92142_1 or EGW11261_1 or EGW04425_1 | -
R00573__cytop: ATP + UTP + L-Glutamine + H2O <=> ADP + Orthophosphate + CTP + L-Glutamate | L-Glutamine + UTP + ATP + H2O <-> CTP + ADP + Orthophosphate + L-Glutamate | cytoplasmic | 6.3.4.2 | EGV97067_1 or EGV97104_1 or EGW02130_1 | -
R00570__cytop: ATP + CDP <=> ADP + CTP | ATP + CDP <-> CTP + ADP | cytoplasmic | 2.7.4.6 | EGW01255_1 or EGV92142_1 or EGW04365_1 or EGW05467_1 or EGW08268_1 or EGW02660_1 or EGV93745_1 or EGW08267_1 or EGW11261_1 or EGV99751_1 or EGW04425_1 or EGW13933_1 | -
R00569__cytop: CTP + H2O <=> CDP + Orthophosphate | CTP + H2O <-> Orthophosphate + CDP | cytoplasmic | - | - | -
R00514__cytop: CDP + H2O <=> CMP + Orthophosphate | CDP + H2O <-> Orthophosphate + CMP | cytoplasmic | - | - | -
R02024__cytop: dCDP + Thioredoxin disulfide + H2O <=> Thioredoxin + CDP | Thioredoxin disulfide + H2O + dCDP <-> Thioredoxin + CDP | cytoplasmic | 1.17.4.1 | EGV96290_1 or EGW00015_1 or EGW09565_1 or EGW09987_1 | -
R00512__cytop: ATP + CMP <=> ADP + CDP | ATP + CMP <-> ADP + CDP | cytoplasmic | 2.7.4.14, 2.7.4.25 | EGV93588_1 or EGV93745_1 or EGW01255_1 | -
R02016__cytop: Thioredoxin + NADP+ <=> Thioredoxin disulfide + NADPH + H+ | NADP+ + Thioredoxin <-> NADPH + Thioredoxin disulfide + H+ | cytoplasmic | 1.8.1.9 | EGW09691_1 or I79_000303 or EGV96690_1 or EGV97594_1 | -
R02018__cytop: dUDP + Thioredoxin disulfide + H2O <=> Thioredoxin + UDP | dUDP + Thioredoxin disulfide + H2O <-> UDP + Thioredoxin | cytoplasmic | 1.17.4.1 | EGW09565_1 or EGW09987_1 or EGV96290_1 or EGW00015_1 | -
R00571__cytop: ATP + UTP + Ammonia <=> ADP + Orthophosphate + CTP | UTP + Ammonia + ATP <-> CTP + ADP + Orthophosphate | cytoplasmic | 6.3.4.2 | EGV97067_1 or EGV97104_1 or EGW02130_1 | -
R00515__cytop: CTP + H2O <=> CMP + Diphosphate | CTP + H2O <-> Diphosphate + CMP | cytoplasmic | 3.6.1.65 | - | -
R00575__cytop: 2 ATP + L-Glutamine + HCO3- + H2O <=> 2 ADP + Orthophosphate + L-Glutamate + Carbamoyl phosphate | L-Glutamine + 2 ATP + HCO3- + H2O <-> 2 ADP + Orthophosphate + L-Glutamate + Carbamoyl phosphate | cytoplasmic | 6.3.5.5 | EGV95871_1 or EGV91942_1 | -
R00159__cytop: UTP + H2O <=> UDP + Orthophosphate | UTP + H2O <-> UDP + Orthophosphate | cytoplasmic | 3.6.1.39 | - | -
R00963__cytop: UMP + H2O <=> Uridine + Orthophosphate | UMP + H2O <-> Uridine + Orthophosphate | cytoplasmic | 3.1.3.5 | I79_000898 or EGV91639_1 or EGW10956_1 or EGW02737_1 or EGW08024_1 or EGV92579_1 | -
R01876__cytop: Uridine + Orthophosphate <=> Uracil + alpha-D-Ribose 1-phosphate | Uridine + Orthophosphate <-> alpha-D-Ribose 1-phosphate + Uracil | cytoplasmic | 2.4.2.2, 2.4.2.3 | EGV98568_1 or EGW07226_1 | -
R02484__cytop: Deoxyuridine + Orthophosphate <=> Uracil + 2-Deoxy-D-ribose 1-phosphate | Deoxyuridine + Orthophosphate <-> 2-Deoxy-D-ribose 1-phosphate + Uracil | cytoplasmic | 2.4.2.2, 2.4.2.3, 2.4.2.4 | EGV98568_1 or EGW07226_1 | -
R00978__cytop: 5,6-Dihydrouracil + NADP+ <=> Uracil + NADPH + H+ | NADP+ + 5,6-Dihydrouracil <-> NADPH + Uracil + H+ | cytoplasmic | 1.3.1.2 | EGV99370_1 or EGV99653_1 or EGW12051_1 | -
R00966__cytop: UMP + Diphosphate <=> Uracil + 5-Phospho-alpha-D-ribose 1-diphosphate | Diphosphate + UMP <-> Uracil + 5-Phospho-alpha-D-ribose 1-diphosphate | cytoplasmic | 2.4.2.9 | EGV95161_1 or EGW11089_1 | -
R01878__cytop: Cytidine + H2O <=> Uridine + Ammonia | Cytidine + H2O <-> Uridine + Ammonia | cytoplasmic | - | - | -
R02099__mito: ATP + Deoxyuridine <=> ADP + dUMP | ATP + Deoxyuridine <-> ADP + dUMP | mitochondria | 2.7.1.21 | EGV97892_1 or EGV98592_1 or I79_001116 | -
R00156__mito: ATP + UDP <=> ADP + UTP | ATP + UDP <-> ADP + UTP | mitochondria | 2.7.4.6 | EGV99751_1 or EGW01255_1 or EGV93745_1 or EGW02660_1 or EGW11261_1 or EGW04425_1 or EGW05467_1 or EGW08268_1 or EGV92142_1 or EGW13933_1 or EGW04365_1 or EGW08267_1 | -
R01868__mito: (S)-Dihydroorotate + Quinone <=> Orotate + Hydroquinone | (S)-Dihydroorotate + Quinone <-> Hydroquinone + Orotate | mitochondria | 1.3.5.2 | EGW04137_1 | -
R02016__mito: Thioredoxin + NADP+ <=> Thioredoxin disulfide + NADPH + H+ | Thioredoxin + NADP+ <-> NADPH + H+ + Thioredoxin disulfide | mitochondria | 1.8.1.9 | EGV96690_1 or EGW09691_1 or EGV97594_1 or I79_000303 | -
R00511__cytop: CMP + H2O <=> Cytidine + Orthophosphate | H2O + CMP <-> Cytidine + Orthophosphate | cytoplasmic | 3.1.3.91, 3.1.3.5 | EGW08024_1 or EGW02737_1 or EGV91639_1 or EGV91639_1 or EGW08024_1 or EGV92579_1 or I79_000898 or EGW10956_1 | -
R00513__cytop: ATP + Cytidine <=> ADP + CMP | Cytidine + ATP <-> ADP + CMP | cytoplasmic | 2.7.1.48, 2.7.1.213 | EGW08974_1 or EGV92919_1 or EGW11091_1 | -
R00517__cytop: GTP + Cytidine <=> GDP + CMP | Cytidine + GTP <-> GDP + CMP | cytoplasmic | 2.7.1.48 | EGV92919_1 or EGW08974_1 or EGW11091_1 | -
R00570__mito: ATP + CDP <=> ADP + CTP | ATP + CDP <-> ADP + CTP | mitochondria | 2.7.4.6 | EGW01255_1 or EGV99751_1 or EGV93745_1 or EGW04365_1 or EGW08267_1 or EGW05467_1 or EGW11261_1 or EGW04425_1 or EGW08268_1 or EGW13933_1 or EGW02660_1 or EGV92142_1 | -
R02331__mito: ATP + dUDP <=> ADP + dUTP | ATP + dUDP <-> ADP + dUTP | mitochondria | 2.7.4.6 | EGV92142_1 or EGW11261_1 or EGW04365_1 or EGW08267_1 or EGW13933_1 or EGV93745_1 or EGW02660_1 or EGW04425_1 or EGW08268_1 or EGW01255_1 or EGW05467_1 or EGV99751_1 | -
R09981__cytop: (Z)-3-Ureidoacrylate peracid + NADH + H+ <=> Ureidoacrylate + NAD+ + H2O | (Z)-3-Ureidoacrylate peracid + NADH + H+ <-> NAD+ + H2O + Ureidoacrylate | cytoplasmic | - | - | -
R00287__mito: UDP-glucose + H2O <=> UMP + D-Glucose 1-phosphate | H2O + UDP-glucose <-> D-Glucose 1-phosphate + UMP | mitochondria | 3.6.1.45 | EGV94910_1 or EGW02849_1 | -
R01569__extr: dTMP + H2O <=> Thymidine + Orthophosphate | dTMP + H2O <-> Orthophosphate + Thymidine | extracellular | 3.1.3.5 | EGW02737_1 or I79_000898 or EGV92579_1 or EGV91639_1 or EGW10956_1 or EGW08024_1 | -
R00969__nucl: P1,P4-Bis(5'-uridyl) tetraphosphate + H2O <=> UTP + UMP | H2O + P1,P4-Bis(5'-uridyl) tetraphosphate <-> UMP + UTP | nuclear | 3.6.1.17 | EGW04507_1 | -
R00156__nucl: ATP + UDP <=> ADP + UTP | ATP + UDP <-> ADP + UTP | nuclear | 2.7.4.6 | EGW08267_1 or EGV93745_1 or EGW05467_1 or EGW04425_1 or EGW08268_1 or EGW11261_1 or EGW01255_1 or EGV92142_1 or EGV99751_1 or EGW04365_1 or EGW13933_1 or EGW02660_1 | -
R00968__nucl: GTP + Uridine <=> GDP + UMP | GTP + Uridine <-> UMP + GDP | nuclear | 2.7.1.48 | EGW08974_1 or EGV92919_1 or EGW11091_1 | -
R00964__nucl: ATP + Uridine <=> ADP + UMP | ATP + Uridine <-> UMP + ADP | nuclear | 2.7.1.48 | EGW11091_1 or EGV92919_1 or EGW08974_1 | -
R00963__nucl: UMP + H2O <=> Uridine + Orthophosphate | H2O + UMP <-> Uridine + Orthophosphate | nuclear | 3.1.3.5 | EGV91639_1 or I79_000898 or EGW02737_1 or EGW10956_1 or EGV92579_1 or EGW08024_1 | -
R01878__nucl: Cytidine + H2O <=> Uridine + Ammonia | H2O + Cytidine <-> Ammonia + Uridine | nuclear | 3.5.4.5 | EGW04633_1 | -
R00158__nucl: ATP + UMP <=> ADP + UDP | UMP + ATP <-> ADP + UDP | nuclear | 2.7.4.14 | EGW01255_1 or EGV93588_1 or EGV93745_1 | -
R00511__extr: CMP + H2O <=> Cytidine + Orthophosphate | CMP + H2O <-> Cytidine + Orthophosphate | extracellular | 3.1.3.5 | EGW02737_1 or EGV92579_1 or EGW10956_1 or I79_000898 or EGW08024_1 or EGV91639_1 | -
R02093__nucl: ATP + dTDP <=> ADP + dTTP | ATP + dTDP <-> ADP + dTTP | nuclear | 2.7.4.6 | EGW02660_1 or EGW11261_1 or EGV93745_1 or EGW04425_1 or EGW05467_1 or EGW08267_1 or EGW13933_1 or EGV99751_1 or EGW08268_1 or EGV92142_1 or EGW01255_1 or EGW04365_1 | -
R00511__nucl: CMP + H2O <=> Cytidine + Orthophosphate | H2O + CMP <-> Cytidine + Orthophosphate | nuclear | 3.1.3.5 | EGV92579_1 or EGW10956_1 or EGW02737_1 or EGW08024_1 or EGV91639_1 or I79_000898 | -
R00513__nucl: ATP + Cytidine <=> ADP + CMP | Cytidine + ATP <-> ADP + CMP | nuclear | 2.7.1.48 | EGV92919_1 or EGW11091_1 or EGW08974_1 | -
R00517__nucl: GTP + Cytidine <=> GDP + CMP | GTP + Cytidine <-> CMP + GDP | nuclear | 2.7.1.48 | EGW11091_1 or EGW08974_1 or EGV92919_1 | -
R01415__cytop: (R)-5,6-Dihydrothymine + NADP+ <=> Thymine + NADPH + H+ | NADP+ + (R)-5,6-Dihydrothymine <-> NADPH + Thymine + H+ | cytoplasmic | 1.3.1.2 | EGV99370_1 or EGV99653_1 or EGW12051_1 | -
R00139__mito: 2'-Deoxy-5-hydroxymethylcytidine-5'-diphosphate + ATP <=> 2'-Deoxy-5-hydroxymethylcytidine-5'-triphosphate + ADP | ATP + 2'-Deoxy-5-hydroxymethylcytidine-5'-diphosphate <-> ADP + 2'-Deoxy-5-hydroxymethylcytidine-5'-triphosphate | mitochondria | 2.7.4.6 | EGW04425_1 or EGW08267_1 or EGW01255_1 or EGW02660_1 or EGW08268_1 or EGW05467_1 or EGW11261_1 or EGW04365_1 or EGV99751_1 or EGW13933_1 or EGV92142_1 or EGV93745_1 | -
R00139__cytop: 2'-Deoxy-5-hydroxymethylcytidine-5'-diphosphate + ATP <=> 2'-Deoxy-5-hydroxymethylcytidine-5'-triphosphate + ADP | 2'-Deoxy-5-hydroxymethylcytidine-5'-diphosphate + ATP <-> ADP + 2'-Deoxy-5-hydroxymethylcytidine-5'-triphosphate | cytoplasmic | 2.7.4.6 | EGW13933_1 or EGW08268_1 or EGV93745_1 or EGV99751_1 or EGW01255_1 or EGW11261_1 or EGW05467_1 or EGV92142_1 or EGW04425_1 or EGW02660_1 or EGW04365_1 or EGW08267_1 | -
R02093__mito: ATP + dTDP <=> ADP + dTTP | ATP + dTDP <-> ADP + dTTP | mitochondria | 2.7.4.6 | EGW08267_1 or EGW02660_1 or EGW04365_1 or EGW11261_1 or EGW05467_1 or EGW08268_1 or EGV92142_1 or EGW04425_1 or EGV93745_1 or EGW01255_1 or EGV99751_1 or EGW13933_1 | -
R02326__mito: ATP + dCDP <=> ADP + dCTP | ATP + dCDP <-> ADP + dCTP | mitochondria | 2.7.4.6 | EGV93745_1 or EGW08267_1 or EGW08268_1 or EGW13933_1 or EGV92142_1 or EGW05467_1 or EGW11261_1 or EGW02660_1 or EGV99751_1 or EGW04425_1 or EGW01255_1 or EGW04365_1 | -
R03055__cytop: (R)-5,6-Dihydrothymine + H2O <=> (R)-3-Ureidoisobutyrate | (R)-5,6-Dihydrothymine + H2O <-> (R)-3-Ureidoisobutyrate | cytoplasmic | 3.5.2.2 | EGW10854_1 or EGW05796_1 or EGW06357_1 or EGV96262_1 | -
R04666__cytop: (R)-3-Ureidoisobutyrate + H2O <=> (R)-3-Amino-2-methylpropanoate + CO2 + Ammonia | (R)-3-Ureidoisobutyrate + H2O <-> Ammonia + CO2 + (R)-3-Amino-2-methylpropanoate | cytoplasmic | 3.5.1.6 | EGW12144_1 | -
R00963__extr: UMP + H2O <=> Uridine + Orthophosphate | UMP + H2O <-> Uridine + Orthophosphate | extracellular | 3.1.3.5 | I79_000898 or EGV91639_1 or EGW08024_1 or EGW02737_1 or EGV92579_1 or EGW10956_1 | -
R00512__nucl: ATP + CMP <=> ADP + CDP | ATP + CMP <-> ADP + CDP | nuclear | 2.7.4.14 | EGW01255_1 or EGV93588_1 or EGV93745_1 | -
R00570__nucl: ATP + CDP <=> ADP + CTP | ATP + CDP <-> ADP + CTP | nuclear | 2.7.4.6 | EGW04365_1 or EGW01255_1 or EGW11261_1 or EGW13933_1 or EGW02660_1 or EGW04425_1 or EGW05467_1 or EGW08267_1 or EGW08268_1 or EGV99751_1 or EGV92142_1 or EGV93745_1 | -
R02331__nucl: ATP + dUDP <=> ADP + dUTP | ATP + dUDP <-> ADP + dUTP | nuclear | 2.7.4.6 | EGV92142_1 or EGW13933_1 or EGW11261_1 or EGW04365_1 or EGW05467_1 or EGV93745_1 or EGW01255_1 or EGW04425_1 or EGW08267_1 or EGW08268_1 or EGV99751_1 or EGW02660_1 | -
R02102__extr: dUMP + H2O <=> Deoxyuridine + Orthophosphate | dUMP + H2O <-> Orthophosphate + Deoxyuridine | extracellular | 3.1.3.5 | EGW08024_1 or EGV91639_1 or EGV92579_1 or EGW10956_1 or I79_000898 or EGW02737_1 | -
R01567__mito: ATP + Thymidine <=> ADP + dTMP | ATP + Thymidine <-> ADP + dTMP | mitochondria | 2.7.1.21 | EGV98592_1 or I79_001116 or EGV97892_1 | -
R01868__cytop: (S)-Dihydroorotate + Quinone <=> Orotate + Hydroquinone | Quinone + (S)-Dihydroorotate <-> Orotate + Hydroquinone | cytoplasmic | - | - | -
R02331__cytop: ATP + dUDP <=> ADP + dUTP | dUDP + ATP <-> dUTP + ADP | cytoplasmic | 2.7.4.6 | EGW04365_1 or EGV99751_1 or EGW11261_1 or EGW02660_1 or EGW08268_1 or EGW05467_1 or EGW01255_1 or EGV93745_1 or EGV92142_1 or EGW04425_1 or EGW08267_1 or EGW13933_1 | -
R02100__cytop: dUTP + H2O <=> dUMP + Diphosphate | dUTP + H2O <-> dUMP + Diphosphate | cytoplasmic | 3.6.1.23 | EGV95615_1 or EGW08305_1 or EGV98018_1 | -
R02101__cytop: dUMP + 5,10-Methylenetetrahydrofolate <=> Dihydrofolate + dTMP | dUMP + 5,10-Methylenetetrahydrofolate <-> dTMP + Dihydrofolate | cytoplasmic | 2.1.1.45 | EGW03587_1 or EGW14385_1 | -
R01569__cytop: dTMP + H2O <=> Thymidine + Orthophosphate | dTMP + H2O <-> Thymidine + Orthophosphate | cytoplasmic | 3.1.3.89, 3.1.3.5, 3.1.3.35 | EGV92579_1 or EGW02737_1 or EGV91639_1 or EGW02737_1 or I79_000898 or EGW10956_1 or EGW08024_1 or EGW12324_1 | -
R01567__cytop: ATP + Thymidine <=> ADP + dTMP | Thymidine + ATP <-> dTMP + ADP | cytoplasmic | 2.7.1.145 | - | -
R02092__cytop: dTDP + H2O <=> dTMP + Orthophosphate | H2O + dTDP <-> dTMP + Orthophosphate | cytoplasmic | - | - | -
R01663__cytop: dCMP + H2O <=> dUMP + Ammonia | dCMP + H2O <-> dUMP + Ammonia | cytoplasmic | - | - | -
R02102__cytop: dUMP + H2O <=> Deoxyuridine + Orthophosphate | dUMP + H2O <-> Deoxyuridine + Orthophosphate | cytoplasmic | 3.1.3.89, 3.1.3.5 | EGW10956_1 or EGV91639_1 or EGW08024_1 or EGV92579_1 or I79_000898 or EGW02737_1 or EGW02737_1 or EGW12324_1 | -
R02099__cytop: ATP + Deoxyuridine <=> ADP + dUMP | Deoxyuridine + ATP <-> dUMP + ADP | cytoplasmic | 2.7.1.145 | - | -
R02485__cytop: Deoxycytidine + H2O <=> Deoxyuridine + Ammonia | H2O + Deoxycytidine <-> Deoxyuridine + Ammonia | cytoplasmic | - | - | -
R01664__extr: dCMP + H2O <=> Deoxycytidine + Orthophosphate | dCMP + H2O <-> Orthophosphate + Deoxycytidine | extracellular | 3.1.3.5 | EGW02737_1 or EGW08024_1 or EGV92579_1 or EGV91639_1 or EGW10956_1 or I79_000898 | -
R02269__cytop: 5,6-Dihydrouracil + H2O <=> 3-Ureidopropionate | H2O + 5,6-Dihydrouracil <-> 3-Ureidopropionate | cytoplasmic | 3.5.2.2 | EGV96262_1 or EGW06357_1 or EGW10854_1 or EGW05796_1 | -
R00905__cytop: 3-Ureidopropionate + H2O <=> beta-Alanine + CO2 + Ammonia | 3-Ureidopropionate + H2O <-> beta-Alanine + Ammonia + CO2 | cytoplasmic | 3.5.1.6 | EGW12144_1 | -
R01666__mito: ATP + Deoxycytidine <=> ADP + dCMP | ATP + Deoxycytidine <-> ADP + dCMP | mitochondria | 2.7.1.74 | EGW00581_1 or EGW09957_1 or EGV98592_1 | -
R00139__nucl: 2'-Deoxy-5-hydroxymethylcytidine-5'-diphosphate + ATP <=> 2'-Deoxy-5-hydroxymethylcytidine-5'-triphosphate + ADP | 2'-Deoxy-5-hydroxymethylcytidine-5'-diphosphate + ATP <-> 2'-Deoxy-5-hydroxymethylcytidine-5'-triphosphate + ADP | nuclear | 2.7.4.6 | EGW13933_1 or EGW04425_1 or EGW08267_1 or EGW05467_1 or EGW02660_1 or EGW01255_1 or EGW08268_1 or EGV99751_1 or EGW04365_1 or EGV93745_1 or EGW11261_1 or EGV92142_1 | -
R02326__nucl: ATP + dCDP <=> ADP + dCTP | dCDP + ATP <-> dCTP + ADP | nuclear | 2.7.4.6 | EGW04365_1 or EGW04425_1 or EGW08268_1 or EGV99751_1 or EGV92142_1 or EGW02660_1 or EGW11261_1 or EGV93745_1 or EGW01255_1 or EGW05467_1 or EGW08267_1 or EGW13933_1 | -
R01668__nucl: dCTP + H2O <=> dCMP + Diphosphate | dCTP + H2O <-> Diphosphate + dCMP | nuclear | 3.6.1.12 | EGW13607_1 | -
R01663__nucl: dCMP + H2O <=> dUMP + Ammonia | H2O + dCMP <-> dUMP + Ammonia | nuclear | 3.5.4.12 | I79_000703 | -
R02099__nucl: ATP + Deoxyuridine <=> ADP + dUMP | Deoxyuridine + ATP <-> dUMP + ADP | nuclear | 2.7.1.21 | I79_001116 or EGV97892_1 or EGV98592_1 | -
R02102__nucl: dUMP + H2O <=> Deoxyuridine + Orthophosphate | dUMP + H2O <-> Deoxyuridine + Orthophosphate | nuclear | 3.1.3.89, 3.1.3.5 | EGW02737_1 or EGW02737_1 or EGV91639_1 or EGW08024_1 or EGV92579_1 or I79_000898 or EGW10956_1 or EGW12324_1 | -
R02485__nucl: Deoxycytidine + H2O <=> Deoxyuridine + Ammonia | Deoxycytidine + H2O <-> Deoxyuridine + Ammonia | nuclear | 3.5.4.5 | EGW04633_1 | -
R01666__nucl: ATP + Deoxycytidine <=> ADP + dCMP | Deoxycytidine + ATP <-> dCMP + ADP | nuclear | 2.7.1.74 | EGW09957_1 or EGV98592_1 or EGW00581_1 | -
R01665__nucl: ATP + dCMP <=> ADP + dCDP | dCMP + ATP <-> dCDP + ADP | nuclear | 2.7.4.14 | EGV93588_1 or EGV93745_1 or EGW01255_1 | -
R01667__nucl: dCDP + H2O <=> dCMP + Orthophosphate | dCDP + H2O <-> dCMP + Orthophosphate | nuclear | 3.6.1.12 | EGW13607_1 | -
R01664__nucl: dCMP + H2O <=> Deoxycytidine + Orthophosphate | H2O + dCMP <-> Deoxycytidine + Orthophosphate | nuclear | 3.1.3.89, 3.1.3.5 | EGW10956_1 or EGW02737_1 or I79_000898 or EGW02737_1 or EGV91639_1 or EGW12324_1 or EGW08024_1 or EGV92579_1 | -
R01567__nucl: ATP + Thymidine <=> ADP + dTMP | Thymidine + ATP <-> ADP + dTMP | nuclear | 2.7.1.21 | EGV98592_1 or EGV97892_1 or I79_001116 | -
R01569__nucl: dTMP + H2O <=> Thymidine + Orthophosphate | H2O + dTMP <-> Thymidine + Orthophosphate | nuclear | 3.1.3.89, 3.1.3.5 | EGW10956_1 or EGW02737_1 or EGV91639_1 or I79_000898 or EGW08024_1 or EGV92579_1 or EGW02737_1 or EGW12324_1 | -
R01667__cytop: dCDP + H2O <=> dCMP + Orthophosphate | H2O + dCDP <-> dCMP + Orthophosphate | cytoplasmic | 3.6.1.12 | EGW13607_1 | -
R01664__cytop: dCMP + H2O <=> Deoxycytidine + Orthophosphate | dCMP + H2O <-> Orthophosphate + Deoxycytidine | cytoplasmic | 3.1.3.89, 3.1.3.5 | EGW02737_1 or EGV92579_1 or EGW08024_1 or EGW12324_1 or EGV91639_1 or EGW02737_1 or I79_000898 or EGW10956_1 | -
R01666__cytop: ATP + Deoxycytidine <=> ADP + dCMP | ATP + Deoxycytidine <-> ADP + dCMP | cytoplasmic | 2.7.1.145, 2.7.1.213 | - | -
R01668__cytop: dCTP + H2O <=> dCMP + Diphosphate | dCTP + H2O <-> Diphosphate + dCMP | cytoplasmic | 3.6.1.65, 3.6.1.12 | EGW13607_1 | -
R01665__cytop: ATP + dCMP <=> ADP + dCDP | dCMP + ATP <-> ADP + dCDP | cytoplasmic | 2.7.4.14, 2.7.4.25 | EGV93745_1 or EGV93588_1 or EGW01255_1 | -
R02326__cytop: ATP + dCDP <=> ADP + dCTP | ATP + dCDP <-> dCTP + ADP | cytoplasmic | 2.7.4.6 | EGW04425_1 or EGW08268_1 or EGW02660_1 or EGW08267_1 or EGW13933_1 or EGV93745_1 or EGV99751_1 or EGW05467_1 or EGW01255_1 or EGV92142_1 or EGW04365_1 or EGW11261_1 | -
R02093__cytop: ATP + dTDP <=> ADP + dTTP | ATP + dTDP <-> dTTP + ADP | cytoplasmic | 2.7.4.6 | EGW05467_1 or EGV99751_1 or EGV93745_1 or EGW11261_1 or EGW04425_1 or EGW08268_1 or EGW01255_1 or EGW02660_1 or EGW13933_1 or EGV92142_1 or EGW04365_1 or EGW08267_1 | -
R02095__cytop: dTTP + H2O <=> dTDP + Orthophosphate | dTTP + H2O <-> Orthophosphate + dTDP | cytoplasmic | 3.6.1.39 | - | -

Genes: EGW08974_1, EGV92919_1, EGW11091_1, EGW01649_1, EGV97877_1, EGW06874_1, EGV92579_1, EGW02737_1, EGV91639_1, I79_000898, EGW10956_1, EGW08024_1, EGW12324_1, EGV98568_1, EGW07226_1, I79_000657, EGV97892_1, EGV98592_1, I79_001116, EGW04365_1, EGW04425_1, EGW08268_1, EGV99751_1, EGV92142_1, EGW02660_1, EGW11261_1, EGV93745_1, EGW01255_1, EGW05467_1, EGW08267_1, EGW13933_1, EGW04137_1, EGV96690_1, EGW09691_1, EGV97594_1, I79_000303, I79_000703, EGV94910_1, EGW02849_1, EGV99370_1, EGV99653_1, EGW12051_1, EGW13607_1, EGW04507_1, EGW12144_1, EGW09957_1, EGW00581_1, EGW04633_1, EGW03587_1, EGW14385_1, EGV97067_1, EGV97104_1, EGW02130_1, EGV95615_1, EGW08305_1, EGV98018_1, EGV93588_1, EGW10854_1, EGW05796_1, EGW06357_1, EGV96262_1, EGV95871_1, EGV91942_1, EGW09565_1, EGW09987_1, EGV96290_1, EGW00015_1, EGV95161_1, EGW11089_1